Glycolysis / Gluconeogenesis in an organism or community that the file does not name
Subsystem of 1496.5989.PATRIC.KEGGprot.bhi (csbl/cdifficile_diet_interactions), a genome-scale metabolic model of an organism or community that the file does not name. It holds 28 reactions and 63 genes.
The model file names no subsystems; reactions are grouped by the subsystem or pathway that their identifiers have in BiGG, VMH, KEGG or MetaCyc, so a group may be only a fragment of its pathway.
Identifiers like pdc:CDIF630_03250 are KEGG genes, often of other species, which seem to stand in for this genome's matching genes.

1. ALCOHOL-DEHYDROG-RXN, EC 1.1.1.1, 1.1.1.71
   Ethanol + NAD <=> NADH + H+ + Acetaldehyde  (cytosol)
   Genes: pdc:CDIF630_03250 or pfu:PF0075 or pdc:CDIF630_03291 or cdf:CD630_03340 or toc:Toce_0214

2. Aldehyde Dehydrogenase, Putative (Aldh), EC 1.2.1.3, 1.2.1.5
   H2O + NAD + Acetaldehyde <=> NADH + Acetate + 2 H+  (cytosol)
   Genes: cdf:CD630_22060

3. Acetate--Coa Ligase (Adp-Forming), EC 6.2.1.13
   ATP + CoA + Acetate <=> ADP + Phosphate + Acetyl-CoA  (cytosol)
   Genes: tgg:A3K92_07265

4. pyruvate synthase, EC 1.2.7.-, 1.2.7.1
   CoA + Pyruvate + 2 Oxidizedferredoxin <=> CO2 + Acetyl-CoA + H+ + 2 Reducedferredoxin  (cytosol)
   Genes: pfu:PF1771 or cdf:CD630_01170 or pdc:CDIF630_02671 or pdc:CDIF630_02431 or cdf:CD630_01160 or cdf:CD630_26820 or pdc:CDIF630_02670 or cdf:CD630_21980

5. DIHYDLIPACETRANS-RXN, EC 2.3.1.12
   Acetyl-CoA + Dihydrolipoamide <=> CoA + S-Acetyldihydrolipoamide  (cytosol)
   Genes: cdf:CD630_00380

6. Phosphoglucomutase, EC 5.4.2.2, 5.4.2.5
   Glucose-1-phosphate <=> D-glucose-6-phosphate  (cytosol)
   Genes: cdf:CD630_15770 or cdf:CD630_27800 or salx:SALLE_v1c03860

7. Glucose-6-Phosphate Isomerase, EC 5.1.3.15, 5.3.1.9
   D-glucose-6-phosphate <=> beta-D-Glucose 6-phosphate  (cytosol)
   Genes: cdf:CD630_32850

8. Glucose-6-Phosphate Isomerase, EC 5.3.1.9
   beta-D-Glucose 6-phosphate <=> D-fructose-6-phosphate  (cytosol)
   Genes: cdf:CD630_32850

9. Salicin 6-phosphate glucohydrolase, EC 3.2.1.86
   Salicin-6P + H2O <=> Saligenin + beta-D-Glucose 6-phosphate  (cytosol)
   Genes: cdf:CD630_28820 or cdf:CD630_08180 or cdf:CD630_03890 or cdc:CD196_2927 or cdf:CD630_31150 or pdc:CDIF630_03362 or cdf:CD630_30950 or cdf:CD630_31240

10. Arbutin 6-phosphate glucohydrolase, EC 3.2.1.86
   Arbutin-6P + H2O <=> Quinol + beta-D-Glucose 6-phosphate  (cytosol)
   Genes: cdf:CD630_28820 or cdf:CD630_08180 or cdf:CD630_03890 or cdc:CD196_2927 or cdf:CD630_31150 or pdc:CDIF630_03362 or cdf:CD630_30950 or cdf:CD630_31240

11. Glucokinase, EC 2.7.1.1, 2.7.1.2
   ATP + beta-D-Glucose <=> ADP + H+ + beta-D-Glucose 6-phosphate  (cytosol)
   Genes: plw:D5F53_09795 or pnr:AT302_01195 or mfla:GO485_10425 or upv:EJN92_03410 or myl:C3E77_01360 or vil:CFK37_10350 or aqt:FN924_15425 or cdf:CD630_24590 or bce:BC0441

12. Protein-N(pai)-phosphohistidine:sugar N(pai)-phosphotransferase, EC 2.7.1.69
   Protein N-pros-phosphohistidine + ALPHA-D-GLUCOSE <=> Protein histidine + 6-O-phosphonato-alpha-D-glucopyranose  (cytosol)
   Genes: cdf:CD630_31030 or cdf:CD630_25100 or cdf:CD630_30300 or vta:B1055 or cdf:CD630_26670 or cdf:CD630_30270 or pdc:CDIF630_03341 or cdc:CD196_2357

13. Protein-N(pai)-phosphohistidine:sugar N(pai)-phosphotransferase, EC 2.7.1.69
   Salicin + Protein N-pros-phosphohistidine <=> Salicin-6P + Protein histidine  (cytosol)
   Genes: cdf:CD630_31030 or sod:Sant_P0089 or cdf:CD630_30270 or pdc:CDIF630_03341 or cdc:CD196_2357

14. Protein-N(pai)-phosphohistidine:sugar N(pai)-phosphotransferase, EC 2.7.1.69
   Ursin + Protein N-pros-phosphohistidine <=> Arbutin-6P + Protein histidine  (cytosol)
   Genes: cdf:CD630_31030 or sod:Sant_P0089 or cdf:CD630_30270 or pdc:CDIF630_03341 or cdc:CD196_2357

15. RXN-6182, EC 5.3.1.9
   6-O-phosphonato-alpha-D-glucopyranose <=> 6-O-phosphonato-beta-D-fructofuranose  (cytosol)
   Genes: cdf:CD630_32850

16. D-fructose 1,6-diphosphatase, EC 3.1.3.11
   1,6-di-O-phosphonato-beta-D-fructofuranose + H2O <=> Phosphate + 6-O-phosphonato-beta-D-fructofuranose  (cytosol)
   Genes: cdf:CD630_11910

17. 6-phosphofructokinase, EC 2.7.1.11
   ATP + 6-O-phosphonato-beta-D-fructofuranose <=> ADP + H+ + 1,6-di-O-phosphonato-beta-D-fructofuranose  (cytosol)
   Genes: cdf:CD630_31100 or pdc:CDIF630_03359 or cdf:CD630_33950

18. 1,6-Diphosphofructose aldolase, EC 4.1.2.13
   1,6-di-O-phosphonato-beta-D-fructofuranose <=> Glycerone-phosphate + Glyceraldehyde3-phosphate  (cytosol)
   Genes: cdf:CD630_31350 or cdc:CD196_0388

19. Triosephosphate Isomerase, EC 5.3.1.1
   Glyceraldehyde3-phosphate <=> Glycerone-phosphate  (cytosol)
   Genes: cdf:CD630_31720

20. 3-phosphoglyceraldehyde dehydrogenase, EC 1.2.1.12, 1.2.1.59
   NAD + Phosphate + Glyceraldehyde3-phosphate <=> 1,3-Bisphospho-D-glycerate + NADH + H+  (cytosol)
   Genes: pdc:CDIF630_01964 or cdf:CD630_31740

21. 3-PGK, EC 2.7.2.3
   ATP + 3-Phosphoglycerate <=> ADP + 1,3-Bisphospho-D-glycerate  (cytosol)
   Genes: dsd:GD606_04755 or cdf:CD630_31730

22. D-glyceraldehyde 3-phosphate:NADP+ oxidoreductase, EC 1.2.1.9
   H2O + NADP + Glyceraldehyde3-phosphate <=> 3-Phosphoglycerate + NADPH + 2 H+  (cytosol)
   Genes: cdf:CD630_05800

23. ATP:alpha-D-glucose 6-phosphotransferase, EC 2.7.1.1, 2.7.1.2
   ATP + ALPHA-D-GLUCOSE <=> ADP + H+ + 6-O-phosphonato-alpha-D-glucopyranose  (cytosol)
   Genes: plw:D5F53_09795 or pnr:AT302_01195 or mfla:GO485_10425 or upv:EJN92_03410 or myl:C3E77_01360 or vil:CFK37_10350 or aqt:FN924_15425 or cdf:CD630_24590 or bce:BC0441

24. Enzyme N6-(Dihydrolipoyl)Lysine:Nad+ Oxidoreductase; Dihydrolipoyl Dehydrogenase, EC 1.8.1.4
   Dihydrolipoamide-E + NAD <=> Enzyme N6-(lipoyl)lysine + NADH + H+  (cytosol)
   Genes: cdf:CD630_00390 or cdf:CD630_07230

25. 14-3-2-protein, EC 4.2.1.11
   2-Phospho-D-glycerate <=> H2O + Phosphoenolpyruvate  (cytosol)
   Genes: cdf:CD630_31700

26. Gtp:Oxaloacetate Carboxy-Lyase (Adding Gtp;Phosphoenolpyruvate-Forming), EC 4.1.1.32
   Oxaloacetate + GTP <=> CO2 + GDP + Phosphoenolpyruvate  (cytosol)
   Genes: tbm:BK010_04020

27. Itp:Oxaloacetate Carboxy-Lyase (Adding Itp; Phosphoenolpyruvate-Forming), EC 4.1.1.32
   Oxaloacetate + ITP => CO2 + Phosphoenolpyruvate + IDP  (cytosol)
   Genes: tbm:BK010_04020

28. Aldose 1-epimerase, EC 5.1.3.3
   D-Glucose <=> beta-D-Glucose  (cytosol)
   Genes: synp:Syn7502_02178

Genes: tgg:A3K92_07265, pdc:CDIF630_03250, pfu:PF0075, pdc:CDIF630_03291, cdf:CD630_03340, toc:Toce_0214, cdf:CD630_32850, pdc:CDIF630_01964, cdf:CD630_31740, cdf:CD630_15770, cdf:CD630_27800, salx:SALLE_v1c03860, cdf:CD630_28820, cdf:CD630_08180, cdf:CD630_03890, cdc:CD196_2927, cdf:CD630_31150, pdc:CDIF630_03362, cdf:CD630_30950, cdf:CD630_31240, cdf:CD630_31030, cdf:CD630_25100, cdf:CD630_30300, vta:B1055, cdf:CD630_26670, cdf:CD630_30270, pdc:CDIF630_03341, cdc:CD196_2357, sod:Sant_P0089, plw:D5F53_09795, pnr:AT302_01195, mfla:GO485_10425, upv:EJN92_03410, myl:C3E77_01360, vil:CFK37_10350, aqt:FN924_15425, cdf:CD630_24590, bce:BC0441, pfu:PF1771, cdf:CD630_01170, pdc:CDIF630_02671, pdc:CDIF630_02431, cdf:CD630_01160, cdf:CD630_26820, pdc:CDIF630_02670, cdf:CD630_21980, cdf:CD630_11910, cdf:CD630_05800, dsd:GD606_04755, cdf:CD630_31730, cdf:CD630_00390, cdf:CD630_07230, cdf:CD630_31350, cdc:CD196_0388, cdf:CD630_31700, cdf:CD630_31100, pdc:CDIF630_03359, cdf:CD630_33950, cdf:CD630_22060, cdf:CD630_31720, tbm:BK010_04020, synp:Syn7502_02178, cdf:CD630_00380